filtered-Reactions.tbl (DriesClose/Validation-PaRMMoSaHN): sucrose degradation IV (sucrose phosphorylase)
Organism: an organism or community that the file does not name
7 reactions and 3 genes.

- ATP + D-Fructose => H+ + ADP + D-fructose-6-phosphate in the cytosol. ATP:D-fructose 6-phosphotransferase (EC 2.7.1.4), encoded by MAHDIM_03950 or MAHDIM_08080.
- D-glucose-6-phosphate <=> D-fructose-6-phosphate in the cytosol. D-glucose-6-phosphate aldose-ketose-isomerase (EC 5.3.1.9), encoded by MAHDIM_12300.
- beta-D-Glucose 6-phosphate <=> D-fructose-6-phosphate in the cytosol. beta-D-Glucose 6-phosphate ketol-isomerase (EC 5.3.1.9), encoded by MAHDIM_12300.
- D-glucose-6-phosphate <=> beta-D-Glucose 6-phosphate in the cytosol. alpha-D-Glucose 6-phosphate ketol-isomerase (EC 5.3.1.9), encoded by MAHDIM_12300.
- ATP + D-Fructose => H+ + ADP + 6-O-phosphonato-beta-D-fructofuranose in the cytosol. ATP:D-fructose 6-phosphotransferase (EC 2.7.1.4), encoded by MAHDIM_03950 or MAHDIM_08080.
- 6-O-phosphonato-alpha-D-glucopyranose <=> 6-O-phosphonato-beta-D-fructofuranose in the cytosol. alpha-D-Glucose 6-phosphate ketol-isomerase (EC 5.3.1.9), encoded by MAHDIM_12300.
- ATP + FRUCTOSE => H+ + ADP + 6-O-phosphonato-beta-D-fructofuranose in the cytosol. ATP:D-fructose 6-phosphotransferase (EC 2.7.1.4), encoded by MAHDIM_03950 or MAHDIM_08080.